One subsystem of Gut microbiome atlas model msp_0498, a genome-scale metabolic model of Ruminococcus sp. CAG:488 (metagenomic species pangenome msp_0498): 17 reactions.
The model file names no subsystems; reactions are grouped by the subsystem or pathway that their identifiers have in BiGG, VMH, KEGG or MetaCyc, so a group may be only a fragment of its pathway.

1. beta-D-Glucoside glucohydrolase, EC 3.2.1.21
   H2O + CELB → 2 beta-D-Glucose  (cytosol)

2. 1,4-beta-D-Glucan glucohydrolase, EC 3.2.1.74, 3.2.1.21
   H2O + CELB → 2 D-Glucose  (cytosol)

3. Amylomaltase (maltotriose), EC 2.4.1.25
   Maltose + Amylotriose ⇌ D-Glucose + Maltotetraose  (cytosol)

4. Amylomaltase (maltotetraose), EC 2.4.1.25
   Maltose + Maltotetraose ⇌ D-Glucose + Maltopentaose  (cytosol)

5. Amylomaltase (maltopentaose), EC 2.4.1.25
   Maltose + Maltopentaose ⇌ D-Glucose + Maltohexaose  (cytosol)

6. UDP-D-glucuronate carboxy-lyase, EC 4.1.1.35
   H+ + UDPglucuronate ⇌ CO2 + UDP-xylose  (cytosol)

7. UDPglucuronate 4-epimerase, EC 5.1.3.6
   UDPglucuronate ⇌ UDPgalacturonate  (cytosol)

8. beta-D-Glucose 1-phosphate 1,6-phosphomutase, EC 5.4.2.6
   beta-D-Glucose 1-phosphate ⇌ beta-D-Glucose 6-phosphate  (cytosol)

9. 1,4-alpha-D-Glucan:orthophosphate alpha-D-glucosyltransferase, EC 2.4.1.1
   Phosphate + H+ + Starch ⇌ Glucose-1-phosphate + Amylose  (cytosol)

10. ATP:alpha-D-glucose-1-phosphate adenyltransferase, EC 2.7.7.27
   ATP + Glucose-1-phosphate ⇌ PPi + ADPglucose  (cytosol)

11. CTP:D-glucose-1-phosphate cytidylyltransferase, EC 2.7.7.33
   CTP + Glucose-1-phosphate ⇌ PPi + CDP-glucose  (cytosol)

12. Cyclomaltodextrin dextrin-hydrolase (decyclizing), EC 3.2.1.54
   H2O + Cyclomaltodextrin → Maltodextrin  (cytosol)

13. D-Glucoside glucohydrolase, EC 3.2.1.21
   H2O + D-Glucoside → D-Glucose + ROH  (cytosol)

14. rxn11965, EC 2.7.1.69
   H+ + TRHL + Protein N-pros-phosphohistidine → Trehalose 6-phosphate + Protein histidine  (cytosol)

15. 1,4-alpha-D-Glucan maltohydrolase, EC 3.2.1.2
   Starch → 4 D-Glucose + Maltose  (cytosol)

16. alpha-D-Glucoside glucohydrolase, EC 3.2.1.20
   H2O + Maltose → 2 D-Glucose  (cytosol)

17. Protein-N(pai)-phosphohistidine:sugar N(pai)-phosphotransferase, EC 2.7.1.69
   H+ + Maltose + Protein N-pros-phosphohistidine → maltose-6-phosphate + Protein histidine  (cytosol)

Subsystem: Starch and sucrose metabolism